One subsystem of output_orthofinder_from_UTI89 (PaulineGHG/aucomana), a genome-scale metabolic model of an organism or community that the file does not name: 4 reactions and 4 genes.

reaction | equation | compartment | EC | gene rule | PMID
probable crotonobetaine/carnitine-CoA ligase | coenzyme A + L-carnitine + ATP -> (R)-carnitinyl-CoA + AMP + diphosphate | cytosol | - | ECIAI1_0039 | -
carnitinyl-CoA dehydratase | (R)-carnitinyl-CoA <-> H2O + crotonobetainyl-CoA | cytosol | - | ECIAI1_0038 | -
probable carnitine operon oxidoreductase | crotonobetainyl-CoA + a reduced electron-transfer flavoprotein -> γ-butyrobetainyl-CoA + an oxidized electron-transfer flavoprotein + H+ | cytosol | - | ECIAI1_0041 | -
crotonobetainyl-CoA:carnitine CoA-transferase | γ-butyrobetainyl-CoA + L-carnitine -> γ-butyrobetaine + (R)-carnitinyl-CoA | cytosol | - | ECIAI1_0040 | -

Genes: ECIAI1_0038, ECIAI1_0041, ECIAI1_0039, ECIAI1_0040

Subsystem: L-carnitine degradation I